Prevotella_SEED_model (itsamit/BovineGut): beta-Alanine metabolism
Organism: an organism or community that the file does not name
4 reactions and 3 genes.
The model file names no subsystems; reactions are grouped by the subsystem or pathway that their identifiers have in BiGG, VMH, KEGG or MetaCyc, so a group may be only a fragment of its pathway.

1. beta alanyl CoA ammonia lyase acryloyl CoA forming, EC 4.3.1.6
   beta-Alanyl-CoA <-> NH3 + Acrylyl-CoA  (cytosol_0)
   Genes: fig|6666666.670881.peg.2503

2. L aspartate 1 carboxy lyase beta alanine forming, EC 4.1.1.11, 4.1.1.15
   L-Aspartate + H+ -> CO2 + beta-Alanine  (cytosol_0)
   Genes: fig|6666666.670881.peg.2568

3. Pantoate beta alanine ligase AMP forming, EC 6.3.2.1
   ATP + beta-Alanine + Pantoate -> PPi + AMP + 2 H+ + PAN  (cytosol_0)
   Genes: fig|6666666.670881.peg.2567

4. beta-alanine:2-oxoglutarate aminotransferase, EC 2.6.1.19, 2.6.1.55
   2-Oxoglutarate + beta-Alanine <-> L-Glutamate + 3-Oxopropanoate  (cytosol_0)